SRR9206140.asm1 (Gibbons-Lab/2021_microbiome_course_data): Carbohydrate Metabolism
Organism: an organism or community that the file does not name
7 reactions and 4 genes.
The model file names no subsystems; reactions are grouped by the subsystem or pathway that their identifiers have in BiGG, VMH, KEGG or MetaCyc, so a group may be only a fragment of its pathway.

- Acetate + ATP → Acetyl adenylate + Diphosphate in the cytosol. Acetate CoA ligase AMP-forming, encoded by k141_112_47.
- Acetyl adenylate + CoA ⇌ Acetyl-CoA + AMP in the cytosol. Acetyl adenylate CoA ligase AMP-forming, encoded by k141_112_47.
- D-Glucose ⇌ Beta-D-Glucose in the cytosol. Alpha-D-Glucose 1-epimerase, no gene assigned.
- ATP + Beta-D-Glucose → ADP + Beta D glucose 6 phosphate + H+ in the cytosol. ATP D-glucose 6-phosphotransferase, encoded by k141_137_36.
- Alpha D-glucose ⇌ D-Glucose in the cytosol. Aldose 1-epimerase (EC 5.1.3.3), encoded by k141_0_29.
- ATP + D-Glucose → ADP + D-Glucose 6-phosphate + H+ in the cytosol. Hexokinase (D-glucose:ATP), encoded by k141_137_36.
- ATP + D-Ribose → ADP + Alpha-D-Ribose 5-phosphate + H+ in the cytosol. Ribokinase reversible, encoded by k141_87_63.

Genes: k141_112_47, k141_137_36, k141_0_29, k141_87_63